One subsystem of Pseudomonas_putida_KT2440_SEED_model (Fxe/biomodels), a genome-scale metabolic model of Pseudomonas putida KT2440: 14 reactions and 14 genes.
The model file names no subsystems; reactions are grouped by the subsystem or pathway that their identifiers have in BiGG, VMH, KEGG or MetaCyc, so a group may be only a fragment of its pathway.

- NADPH + H+ + 1-Hydroxy-2-methyl-2-butenyl 4-diphosphate -> H2O + NADP + DMAPP in the cytosol_0. dimethyallyl diphosphate:NADP+ oxidoreductase (EC 1.17.1.2), encoded by PP_0606 or NP_742768.1.
- Isopentenyldiphosphate + DMAPP -> PPi + H+ + Geranyldiphosphate in the cytosol_0. Dimethylallyl-diphosphate:isopentenyl-diphosphate (EC 2.5.1.1), encoded by unknown gene and PP_0528 and unknown gene and NP_742848.1.
- Isopentenyldiphosphate + Geranyldiphosphate -> PPi + H+ + Farnesyldiphosphate in the cytosol_0. Geranyl-diphosphate:isopentenyl-diphosphate geranyltrans-transferase (EC 2.5.1.10), encoded by (unknown gene and NP_742848.1 and unknown gene and PP_0528) or PP_0528.
- Isopentenyldiphosphate + Farnesyldiphosphate -> PPi + H+ + Geranylgeranyl diphosphate in the cytosol_0. trans trans Farnesyl diphosphate isopentenyl diphosphate farnesyltranstransferase (EC 2.5.1.29), encoded by NP_742848.1.
- 8 Isopentenyldiphosphate + Farnesyldiphosphate <-> 8 PPi + 8 H+ + Bactoprenyl diphosphate in the cytosol_0. Undecaprenyl diphosphate synthase (EC 2.5.1.31), encoded by PP_1595.
- NADP + 2-C-methyl-D-erythritol4-phosphate <-> NADPH + H+ + 1-deoxy-D-xylulose5-phosphate in the cytosol_0. 1-Deoxy-D-xylulose-5-phosphate isomeroreductase (EC 1.1.1.267), encoded by PP_1597 or NP_743754.1.
- NADH + H+ + 1-Hydroxy-2-methyl-2-butenyl 4-diphosphate -> H2O + NAD + DMAPP in the cytosol_0. 1-hydroxy-2-methyl-2-(E)-butenyl 4-diphosphate reductase (dmpp) (EC 1.17.1.2), encoded by PP_0606 or NP_742768.1.
- NADH + H+ + 1-Hydroxy-2-methyl-2-butenyl 4-diphosphate -> H2O + NAD + Isopentenyldiphosphate in the cytosol_0. isopentenyl diphosphate NAD plus oxidoreductase (EC 1.17.1.2), encoded by PP_0606 or NP_742768.1.
- CTP + 2-C-methyl-D-erythritol4-phosphate <-> PPi + 4--cytidine5-diphospho-2-C-methyl-D-erythritol in the cytosol_0. CTP: 2-C-Methyl-D-erythritol 4-phosphate cytidylyltransferase (EC 2.7.7.60), encoded by NP_743771.1 or PP_1614.
- ATP + 4--cytidine5-diphospho-2-C-methyl-D-erythritol <-> ADP + H+ + 2-phospho-4--cytidine5-diphospho-2-C-methyl-D-erythritol in the cytosol_0. ATP 4 Cytidine 5 diphospho 2 C methyl D erythritol 2 phosphotransferase (EC 2.7.1.148), encoded by PP_0723.
- 2-phospho-4--cytidine5-diphospho-2-C-methyl-D-erythritol <-> CMP + 2-C-methyl-D-erythritol2-4-cyclodiphosphate in the cytosol_0. 2 Phospho 4 cytidine 5 diphospho 2 C methyl D erythritol CMP lyase cyclizing (EC 4.6.1.12), encoded by NP_743775.1 or PP_1618.
- NADPH + H+ + 1-Hydroxy-2-methyl-2-butenyl 4-diphosphate -> H2O + NADP + Isopentenyldiphosphate in the cytosol_0. isopentenyl-diphosphate:NAD(P)+ oxidoreductase (EC 1.17.1.2), encoded by NP_742768.1 or PP_0606.
- ATP + H+ + 5-phosphomevalonate <-> ADP + 5-diphosphomevalonate in the cytosol_0. ATP:(R)-5-phosphomevalonate phosphotransferase (EC 2.7.4.2), encoded by NP_746580.1.
- ATP + 5-diphosphomevalonate -> ADP + Phosphate + CO2 + Isopentenyldiphosphate in the cytosol_0. ATP R 5 diphosphomevalonate carboxy lyase adding ATP isopentenyl diphosphate forming (EC 4.1.1.33), encoded by NP_747175.1.

Subsystem: Terpenoid backbone biosynthesis